# Fatty acid metabolism - Brevundimonas sp. 'scallop'
KEGG pathway bres01212
Organism: Brevundimonas sp. 'scallop' (Prokaryotes > Bacteria > Alphaproteobacteria > Brevundimonas)
Derived from the reference map by orthology, which does not show that the pathway is active here.
Class: Pathway map

Fatty acid biosynthesis, elongation (module M00083, complete in this genome)
1. Acetyl-[acyl-carrier protein] + Malonyl-[acyl-carrier protein] => Acetoacetyl-[acp]. Acetyl-[acyl-carrier protein] + Malonyl-[acyl-carrier protein] <=> Acetoacetyl-[acp] + CO2 + Acyl-carrier protein (R04355, EC 2.3.1.179, 2.3.1.41). Catalysed by 3-oxoacyl-[acyl-carrier-protein] synthase I: fabB (E4341_03055); 3-oxoacyl-[acyl-carrier-protein] synthase II: fabF (E4341_07690).
2. Acetoacetyl-[acp] => (3R)-3-Hydroxybutanoyl-[acyl-carrier protein]. (3R)-3-Hydroxybutanoyl-[acyl-carrier protein] + NADP+ <=> Acetoacetyl-[acp] + NADPH + H+ (R04533, EC 1.1.1.100). Catalysed by 3-oxoacyl-[acyl-carrier protein] reductase: E4341_03180, E4341_05520, fabG (E4341_07680).
3. (3R)-3-Hydroxybutanoyl-[acyl-carrier protein] => But-2-enoyl-[acyl-carrier protein]. (3R)-3-Hydroxybutanoyl-[acyl-carrier protein] <=> But-2-enoyl-[acyl-carrier protein] + H2O (R04428, EC 4.2.1.59). Catalysed by 3-hydroxyacyl-[acyl-carrier protein] dehydratase / trans-2-decenoyl-[acyl-carrier protein] isomerase: fabA (E4341_03050); 3-hydroxyacyl-[acyl-carrier-protein] dehydratase: fabZ (E4341_08690).
4. But-2-enoyl-[acyl-carrier protein] => Butyryl-[acp]. Butyryl-[acp] + NAD+ <=> But-2-enoyl-[acyl-carrier protein] + NADH + H+ (R04429, EC 1.3.1.9). Catalysed by enoyl-[acyl-carrier protein] reductase I: E4341_00455. Alternatively: Butyryl-[acp] + NADP+ <=> But-2-enoyl-[acyl-carrier protein] + NADPH + H+ (R04430, EC 1.3.1.10). Catalysed by enoyl-[acyl-carrier protein] reductase I: E4341_00455.
5. Butyryl-[acp] + Malonyl-[acyl-carrier protein] => 3-Oxohexanoyl-[acp]. Butyryl-[acp] + Malonyl-[acyl-carrier protein] <=> 3-Oxohexanoyl-[acp] + CO2 + Acyl-carrier protein (R04952, EC 2.3.1.179, 2.3.1.41). Catalysed by 3-oxoacyl-[acyl-carrier-protein] synthase I: fabB; 3-oxoacyl-[acyl-carrier-protein] synthase II: fabF.
6. 3-Oxohexanoyl-[acp] => (3R)-3-Hydroxyhexanoyl-[acyl-carrier protein]. (3R)-3-Hydroxyhexanoyl-[acyl-carrier protein] + NADP+ <=> 3-Oxohexanoyl-[acp] + NADPH + H+ (R04953, EC 1.1.1.100). Catalysed by 3-oxoacyl-[acyl-carrier protein] reductase: E4341_03180, E4341_05520, fabG.
7. (3R)-3-Hydroxyhexanoyl-[acyl-carrier protein] => trans-Hex-2-enoyl-[acp]. (3R)-3-Hydroxyhexanoyl-[acyl-carrier protein] <=> trans-Hex-2-enoyl-[acp] + H2O (R04954, EC 4.2.1.59). Catalysed by 3-hydroxyacyl-[acyl-carrier protein] dehydratase / trans-2-decenoyl-[acyl-carrier protein] isomerase: fabA; 3-hydroxyacyl-[acyl-carrier-protein] dehydratase: fabZ.
8. trans-Hex-2-enoyl-[acp] => Hexanoyl-[acp]. Hexanoyl-[acp] + NAD+ <=> trans-Hex-2-enoyl-[acp] + NADH + H+ (R04955, EC 1.3.1.9). Catalysed by enoyl-[acyl-carrier protein] reductase I: E4341_00455. Alternatively: Hexanoyl-[acp] + NADP+ <=> trans-Hex-2-enoyl-[acp] + NADPH + H+ (R04956, EC 1.3.1.10). Catalysed by enoyl-[acyl-carrier protein] reductase I: E4341_00455.
9. Hexanoyl-[acp] + Malonyl-[acyl-carrier protein] => 3-Oxooctanoyl-[acp]. Hexanoyl-[acp] + Malonyl-[acyl-carrier protein] <=> 3-Oxooctanoyl-[acp] + CO2 + Acyl-carrier protein (R04957, EC 2.3.1.179, 2.3.1.41). Catalysed by 3-oxoacyl-[acyl-carrier-protein] synthase I: fabB; 3-oxoacyl-[acyl-carrier-protein] synthase II: fabF.
10. 3-Oxooctanoyl-[acp] => (3R)-3-Hydroxyoctanoyl-[acyl-carrier protein]. (3R)-3-Hydroxyoctanoyl-[acyl-carrier protein] + NADP+ <=> 3-Oxooctanoyl-[acp] + NADPH + H+ (R04536, EC 1.1.1.100). Catalysed by 3-oxoacyl-[acyl-carrier protein] reductase: E4341_03180, E4341_05520, fabG.
11. (3R)-3-Hydroxyoctanoyl-[acyl-carrier protein] => trans-Oct-2-enoyl-[acp]. (3R)-3-Hydroxyoctanoyl-[acyl-carrier protein] <=> trans-Oct-2-enoyl-[acp] + H2O (R04537, EC 4.2.1.59). Catalysed by 3-hydroxyacyl-[acyl-carrier protein] dehydratase / trans-2-decenoyl-[acyl-carrier protein] isomerase: fabA; 3-hydroxyacyl-[acyl-carrier-protein] dehydratase: fabZ.
12. trans-Oct-2-enoyl-[acp] => Octanoyl-[acp]. Octanoyl-[acp] + NAD+ <=> trans-Oct-2-enoyl-[acp] + NADH + H+ (R04958, EC 1.3.1.9). Catalysed by enoyl-[acyl-carrier protein] reductase I: E4341_00455. Alternatively: Octanoyl-[acp] + NADP+ <=> trans-Oct-2-enoyl-[acp] + NADPH + H+ (R04959, EC 1.3.1.10). Catalysed by enoyl-[acyl-carrier protein] reductase I: E4341_00455.
13. Octanoyl-[acp] + Malonyl-[acyl-carrier protein] => 3-Oxodecanoyl-[acp]. Octanoyl-[acp] + Malonyl-[acyl-carrier protein] <=> 3-Oxodecanoyl-[acp] + CO2 + Acyl-carrier protein (R04960, EC 2.3.1.179, 2.3.1.41). Catalysed by 3-oxoacyl-[acyl-carrier-protein] synthase I: fabB; 3-oxoacyl-[acyl-carrier-protein] synthase II: fabF.
14. 3-Oxodecanoyl-[acp] => (3R)-3-Hydroxydecanoyl-[acyl-carrier protein]. (3R)-3-Hydroxydecanoyl-[acyl-carrier protein] + NADP+ <=> 3-Oxodecanoyl-[acp] + NADPH (R04534, EC 1.1.1.100). Catalysed by 3-oxoacyl-[acyl-carrier protein] reductase: E4341_03180, E4341_05520, fabG.
15. (3R)-3-Hydroxydecanoyl-[acyl-carrier protein] => trans-Dec-2-enoyl-[acp]. (3R)-3-Hydroxydecanoyl-[acyl-carrier protein] <=> trans-Dec-2-enoyl-[acp] + H2O (R04535, EC 4.2.1.59). Catalysed by 3-hydroxyacyl-[acyl-carrier protein] dehydratase / trans-2-decenoyl-[acyl-carrier protein] isomerase: fabA; 3-hydroxyacyl-[acyl-carrier-protein] dehydratase: fabZ.
16. trans-Dec-2-enoyl-[acp] => Decanoyl-[acp]. Decanoyl-[acp] + NAD+ <=> trans-Dec-2-enoyl-[acp] + NADH + H+ (R04961, EC 1.3.1.9). Catalysed by enoyl-[acyl-carrier protein] reductase I: E4341_00455. Alternatively: Decanoyl-[acp] + NADP+ <=> trans-Dec-2-enoyl-[acp] + NADPH + H+ (R04962, EC 1.3.1.10). Catalysed by enoyl-[acyl-carrier protein] reductase I: E4341_00455.
17. Decanoyl-[acp] + Malonyl-[acyl-carrier protein] => 3-Oxododecanoyl-[acp]. Decanoyl-[acp] + Malonyl-[acyl-carrier protein] <=> 3-Oxododecanoyl-[acp] + CO2 + Acyl-carrier protein (R04963, EC 2.3.1.179, 2.3.1.41). Catalysed by 3-oxoacyl-[acyl-carrier-protein] synthase I: fabB; 3-oxoacyl-[acyl-carrier-protein] synthase II: fabF.
18. 3-Oxododecanoyl-[acp] => (3R)-3-Hydroxydodecanoyl-[acyl-carrier protein]. (3R)-3-Hydroxydodecanoyl-[acyl-carrier protein] + NADP+ <=> 3-Oxododecanoyl-[acp] + NADPH + H+ (R04964, EC 1.1.1.100). Catalysed by 3-oxoacyl-[acyl-carrier protein] reductase: E4341_03180, E4341_05520, fabG.
19. (3R)-3-Hydroxydodecanoyl-[acyl-carrier protein] => trans-Dodec-2-enoyl-[acp]. (3R)-3-Hydroxydodecanoyl-[acyl-carrier protein] <=> trans-Dodec-2-enoyl-[acp] + H2O (R04965, EC 4.2.1.59). Catalysed by 3-hydroxyacyl-[acyl-carrier protein] dehydratase / trans-2-decenoyl-[acyl-carrier protein] isomerase: fabA; 3-hydroxyacyl-[acyl-carrier-protein] dehydratase: fabZ.
20. trans-Dodec-2-enoyl-[acp] => Dodecanoyl-[acyl-carrier protein]. Dodecanoyl-[acyl-carrier protein] + NAD+ <=> trans-Dodec-2-enoyl-[acp] + NADH + H+ (R04724, EC 1.3.1.9). Catalysed by enoyl-[acyl-carrier protein] reductase I: E4341_00455. Alternatively: Dodecanoyl-[acyl-carrier protein] + NADP+ <=> trans-Dodec-2-enoyl-[acp] + NADPH + H+ (R04725, EC 1.3.1.10). Catalysed by enoyl-[acyl-carrier protein] reductase I: E4341_00455.
21. Dodecanoyl-[acyl-carrier protein] + Malonyl-[acyl-carrier protein] => 3-Oxotetradecanoyl-[acp]. Dodecanoyl-[acyl-carrier protein] + Malonyl-[acyl-carrier protein] <=> 3-Oxotetradecanoyl-[acp] + CO2 + Acyl-carrier protein (R04726, EC 2.3.1.179, 2.3.1.41). Catalysed by 3-oxoacyl-[acyl-carrier-protein] synthase I: fabB; 3-oxoacyl-[acyl-carrier-protein] synthase II: fabF.
22. 3-Oxotetradecanoyl-[acp] => (3R)-3-Hydroxytetradecanoyl-[acyl-carrier protein]. (3R)-3-Hydroxytetradecanoyl-[acyl-carrier protein] + NADP+ <=> 3-Oxotetradecanoyl-[acp] + NADPH + H+ (R04566, EC 1.1.1.100). Catalysed by 3-oxoacyl-[acyl-carrier protein] reductase: E4341_03180, E4341_05520, fabG.
23. (3R)-3-Hydroxytetradecanoyl-[acyl-carrier protein] => trans-Tetradec-2-enoyl-[acp]. (3R)-3-Hydroxytetradecanoyl-[acyl-carrier protein] <=> trans-Tetradec-2-enoyl-[acp] + H2O (R04568, EC 4.2.1.59). Catalysed by 3-hydroxyacyl-[acyl-carrier protein] dehydratase / trans-2-decenoyl-[acyl-carrier protein] isomerase: fabA; 3-hydroxyacyl-[acyl-carrier-protein] dehydratase: fabZ.
24. trans-Tetradec-2-enoyl-[acp] => Tetradecanoyl-[acp]. Tetradecanoyl-[acp] + NAD+ <=> trans-Tetradec-2-enoyl-[acp] + NADH + H+ (R04966, EC 1.3.1.9). Catalysed by enoyl-[acyl-carrier protein] reductase I: E4341_00455. Alternatively: Tetradecanoyl-[acp] + NADP+ <=> trans-Tetradec-2-enoyl-[acp] + NADPH + H+ (R04967, EC 1.3.1.10). Catalysed by enoyl-[acyl-carrier protein] reductase I: E4341_00455.
25. Tetradecanoyl-[acp] + Malonyl-[acyl-carrier protein] => 3-Oxohexadecanoyl-[acp]. Tetradecanoyl-[acp] + Malonyl-[acyl-carrier protein] <=> 3-Oxohexadecanoyl-[acp] + CO2 + Acyl-carrier protein (R04968, EC 2.3.1.179, 2.3.1.41). Catalysed by 3-oxoacyl-[acyl-carrier-protein] synthase I: fabB; 3-oxoacyl-[acyl-carrier-protein] synthase II: fabF.
26. 3-Oxohexadecanoyl-[acp] => (3R)-3-Hydroxypalmitoyl-[acyl-carrier protein]. (3R)-3-Hydroxypalmitoyl-[acyl-carrier protein] + NADP+ <=> 3-Oxohexadecanoyl-[acp] + NADPH + H+ (R04543, EC 1.1.1.100). Catalysed by 3-oxoacyl-[acyl-carrier protein] reductase: E4341_03180, E4341_05520, fabG.
27. (3R)-3-Hydroxypalmitoyl-[acyl-carrier protein] => trans-Hexadec-2-enoyl-[acp]. (3R)-3-Hydroxypalmitoyl-[acyl-carrier protein] <=> trans-Hexadec-2-enoyl-[acp] + H2O (R04544, EC 4.2.1.59). Catalysed by 3-hydroxyacyl-[acyl-carrier protein] dehydratase / trans-2-decenoyl-[acyl-carrier protein] isomerase: fabA; 3-hydroxyacyl-[acyl-carrier-protein] dehydratase: fabZ.
28. trans-Hexadec-2-enoyl-[acp] => Hexadecanoyl-[acp]. Hexadecanoyl-[acp] + NAD+ <=> trans-Hexadec-2-enoyl-[acp] + NADH + H+ (R04969, EC 1.3.1.9). Catalysed by enoyl-[acyl-carrier protein] reductase I: E4341_00455. Alternatively: Hexadecanoyl-[acp] + NADP+ <=> trans-Hexadec-2-enoyl-[acp] + NADPH + H+ (R04970, EC 1.3.1.10). Catalysed by enoyl-[acyl-carrier protein] reductase I: E4341_00455.

beta-Oxidation (module M00087, complete in this genome)
1. Palmitoyl-CoA => trans-Hexadec-2-enoyl-CoA. Palmitoyl-CoA + FAD <=> trans-Hexadec-2-enoyl-CoA + FADH2 (R01279, EC 1.3.8.7, 1.3.8.8). Catalysed by acyl-CoA dehydrogenase: E4341_08385; long-chain-acyl-CoA dehydrogenase: E4341_14105.
2. trans-Hexadec-2-enoyl-CoA <=> (S)-3-Hydroxyhexadecanoyl-CoA. (S)-3-Hydroxyhexadecanoyl-CoA <=> trans-Hexadec-2-enoyl-CoA + H2O (R04738, EC 4.2.1.17). Catalysed by 3-hydroxyacyl-CoA dehydrogenase / enoyl-CoA hydratase / 3-hydroxybutyryl-CoA epimerase: E4341_02805.
3. (S)-3-Hydroxyhexadecanoyl-CoA <=> 3-Oxopalmitoyl-CoA. (S)-3-Hydroxyhexadecanoyl-CoA + NAD+ <=> 3-Oxopalmitoyl-CoA + NADH + H+ (R04737, EC 1.1.1.35). Catalysed by 3-hydroxyacyl-CoA dehydrogenase / enoyl-CoA hydratase / 3-hydroxybutyryl-CoA epimerase: E4341_02805.
4. 3-Oxopalmitoyl-CoA <=> Tetradecanoyl-CoA + Acetyl-CoA. Tetradecanoyl-CoA + Acetyl-CoA <=> CoA + 3-Oxopalmitoyl-CoA (R03991, EC 2.3.1.16). Catalysed by acetyl-CoA acyltransferase: E4341_03860.
5. Tetradecanoyl-CoA => trans-Tetradec-2-enoyl-CoA. Tetradecanoyl-CoA + FAD <=> trans-Tetradec-2-enoyl-CoA + FADH2 (R03990, EC 1.3.8.7, 1.3.8.8). Catalysed by acyl-CoA dehydrogenase: E4341_08385; long-chain-acyl-CoA dehydrogenase: E4341_14105.
6. trans-Tetradec-2-enoyl-CoA <=> (S)-3-Hydroxytetradecanoyl-CoA. (S)-3-Hydroxytetradecanoyl-CoA <=> trans-Tetradec-2-enoyl-CoA + H2O (R04740, EC 4.2.1.17). Catalysed by 3-hydroxyacyl-CoA dehydrogenase / enoyl-CoA hydratase / 3-hydroxybutyryl-CoA epimerase: E4341_02805.
7. (S)-3-Hydroxytetradecanoyl-CoA <=> 3-Oxotetradecanoyl-CoA. (S)-3-Hydroxytetradecanoyl-CoA + NAD+ <=> 3-Oxotetradecanoyl-CoA + NADH (R04739, EC 1.1.1.35). Catalysed by 3-hydroxyacyl-CoA dehydrogenase / enoyl-CoA hydratase / 3-hydroxybutyryl-CoA epimerase: E4341_02805.
8. 3-Oxotetradecanoyl-CoA <=> Lauroyl-CoA + Acetyl-CoA. Lauroyl-CoA + Acetyl-CoA <=> CoA + 3-Oxotetradecanoyl-CoA (R03858, EC 2.3.1.16). Catalysed by acetyl-CoA acyltransferase: E4341_03860.
9. Lauroyl-CoA => 2-trans-Dodecenoyl-CoA. Lauroyl-CoA + FAD <=> 2-trans-Dodecenoyl-CoA + FADH2 (R03857, EC 1.3.8.7, 1.3.8.8). Catalysed by acyl-CoA dehydrogenase: E4341_08385; long-chain-acyl-CoA dehydrogenase: E4341_14105.
10. 2-trans-Dodecenoyl-CoA <=> (S)-3-Hydroxydodecanoyl-CoA. (S)-3-Hydroxydodecanoyl-CoA <=> 2-trans-Dodecenoyl-CoA + H2O (R04170, EC 4.2.1.17). Catalysed by 3-hydroxyacyl-CoA dehydrogenase / enoyl-CoA hydratase / 3-hydroxybutyryl-CoA epimerase: E4341_02805.
11. (S)-3-Hydroxydodecanoyl-CoA <=> 3-Oxododecanoyl-CoA. (S)-3-Hydroxydodecanoyl-CoA + NAD+ <=> 3-Oxododecanoyl-CoA + NADH + H+ (R04741, EC 1.1.1.35). Catalysed by 3-hydroxyacyl-CoA dehydrogenase / enoyl-CoA hydratase / 3-hydroxybutyryl-CoA epimerase: E4341_02805.
12. 3-Oxododecanoyl-CoA <=> Decanoyl-CoA + Acetyl-CoA. Decanoyl-CoA + Acetyl-CoA <=> CoA + 3-Oxododecanoyl-CoA (R04742, EC 2.3.1.16). Catalysed by acetyl-CoA acyltransferase: E4341_03860.
13. Decanoyl-CoA => trans-Dec-2-enoyl-CoA. Decanoyl-CoA + FAD <=> trans-Dec-2-enoyl-CoA + FADH2 (R04754, EC 1.3.8.7, 1.3.8.8). Catalysed by acyl-CoA dehydrogenase: E4341_08385; long-chain-acyl-CoA dehydrogenase: E4341_14105.
14. trans-Dec-2-enoyl-CoA <=> (S)-Hydroxydecanoyl-CoA. (S)-Hydroxydecanoyl-CoA <=> trans-Dec-2-enoyl-CoA + H2O (R04744, EC 4.2.1.17). Catalysed by 3-hydroxyacyl-CoA dehydrogenase / enoyl-CoA hydratase / 3-hydroxybutyryl-CoA epimerase: E4341_02805.
15. (S)-Hydroxydecanoyl-CoA <=> 3-Oxodecanoyl-CoA. Reaction R04743. No gene is listed for this step.
16. 3-Oxodecanoyl-CoA <=> Octanoyl-CoA + Acetyl-CoA. Octanoyl-CoA + Acetyl-CoA <=> CoA + 3-Oxodecanoyl-CoA (R03778, EC 2.3.1.16). Catalysed by acetyl-CoA acyltransferase: E4341_03860.
17. Octanoyl-CoA => trans-Oct-2-enoyl-CoA. Octanoyl-CoA + FAD <=> trans-Oct-2-enoyl-CoA + FADH2 (R03777, EC 1.3.8.7, 1.3.8.8). Catalysed by acyl-CoA dehydrogenase: E4341_08385; long-chain-acyl-CoA dehydrogenase: E4341_14105.
18. trans-Oct-2-enoyl-CoA <=> (S)-3-Hydroxyoctanoyl-CoA. (S)-3-Hydroxyoctanoyl-CoA <=> trans-Oct-2-enoyl-CoA + H2O (R04746, EC 4.2.1.17). Catalysed by 3-hydroxyacyl-CoA dehydrogenase / enoyl-CoA hydratase / 3-hydroxybutyryl-CoA epimerase: E4341_02805.
19. (S)-3-Hydroxyoctanoyl-CoA <=> 3-Oxooctanoyl-CoA. (S)-3-Hydroxyoctanoyl-CoA + NAD+ <=> 3-Oxooctanoyl-CoA + NADH + H+ (R04745, EC 1.1.1.35). Catalysed by 3-hydroxyacyl-CoA dehydrogenase / enoyl-CoA hydratase / 3-hydroxybutyryl-CoA epimerase: E4341_02805.
20. 3-Oxooctanoyl-CoA <=> Hexanoyl-CoA + Acetyl-CoA. Hexanoyl-CoA + Acetyl-CoA <=> CoA + 3-Oxooctanoyl-CoA (R04747, EC 2.3.1.16). Catalysed by acetyl-CoA acyltransferase: E4341_03860.
21. Hexanoyl-CoA => trans-Hex-2-enoyl-CoA. Hexanoyl-CoA + FAD <=> trans-Hex-2-enoyl-CoA + FADH2 (R04751, EC 1.3.8.7, 1.3.8.8). Catalysed by acyl-CoA dehydrogenase: E4341_08385; long-chain-acyl-CoA dehydrogenase: E4341_14105.
22. trans-Hex-2-enoyl-CoA <=> (S)-Hydroxyhexanoyl-CoA. (S)-Hydroxyhexanoyl-CoA <=> trans-Hex-2-enoyl-CoA + H2O (R04749, EC 4.2.1.17). Catalysed by 3-hydroxyacyl-CoA dehydrogenase / enoyl-CoA hydratase / 3-hydroxybutyryl-CoA epimerase: E4341_02805.
23. (S)-Hydroxyhexanoyl-CoA <=> 3-Oxohexanoyl-CoA. (S)-Hydroxyhexanoyl-CoA + NAD+ <=> 3-Oxohexanoyl-CoA + NADH + H+ (R04748, EC 1.1.1.35). Catalysed by 3-hydroxyacyl-CoA dehydrogenase / enoyl-CoA hydratase / 3-hydroxybutyryl-CoA epimerase: E4341_02805.
24. 3-Oxohexanoyl-CoA <=> Butanoyl-CoA + Acetyl-CoA. Acetyl-CoA + Butanoyl-CoA <=> CoA + 3-Oxohexanoyl-CoA (R01177, EC 2.3.1.16, 2.3.1.9). Catalysed by acetyl-CoA C-acetyltransferase: E4341_00700, E4341_02810, E4341_03860, E4341_04575.
25. Butanoyl-CoA <=> Crotonoyl-CoA. Butanoyl-CoA + FAD <=> FADH2 + Crotonoyl-CoA (R01175, EC 1.3.8.7). Catalysed by acyl-CoA dehydrogenase: E4341_08385.
26. Crotonoyl-CoA <=> (S)-3-Hydroxybutanoyl-CoA. (S)-3-Hydroxybutanoyl-CoA <=> Crotonoyl-CoA + H2O (R03026, EC 4.2.1.17). Catalysed by 3-hydroxyacyl-CoA dehydrogenase / enoyl-CoA hydratase / 3-hydroxybutyryl-CoA epimerase: E4341_02805.
27. (S)-3-Hydroxybutanoyl-CoA <=> Acetoacetyl-CoA. (S)-3-Hydroxybutanoyl-CoA + NAD+ <=> Acetoacetyl-CoA + NADH + H+ (R01975, EC 1.1.1.35). Catalysed by 3-hydroxyacyl-CoA dehydrogenase / enoyl-CoA hydratase / 3-hydroxybutyryl-CoA epimerase: E4341_02805.
28. Acetoacetyl-CoA <=> Acetyl-CoA. 2 Acetyl-CoA <=> CoA + Acetoacetyl-CoA (R00238, EC 2.3.1.16, 2.3.1.9). Catalysed by acetyl-CoA C-acetyltransferase: E4341_00700, E4341_02810, E4341_03860, E4341_04575.

Fatty acid biosynthesis, initiation (module M00082, complete in this genome)
1. Acetyl-CoA => Malonyl-CoA. ATP + Acetyl-CoA + HCO3- <=> ADP + Orthophosphate + Malonyl-CoA (R00742, EC 6.4.1.2). Catalysed by acetyl-CoA carboxylase, biotin carboxylase subunit: accC (E4341_07030); acetyl-CoA carboxylase carboxyl transferase subunit alpha: E4341_10425; acetyl-CoA carboxylase carboxyl transferase subunit beta: E4341_03710; acetyl-CoA carboxylase biotin carboxyl carrier protein: accB (E4341_07035).
2. Malonyl-CoA => Malonyl-[acyl-carrier protein]. Malonyl-CoA + Acyl-carrier protein <=> CoA + Malonyl-[acyl-carrier protein] (R01626, EC 2.3.1.39). Catalysed by [acyl-carrier-protein] S-malonyltransferase: fabD (E4341_07675).
3. From the substrate of step 1: Acetyl-CoA => Acetyl-[acyl-carrier protein]. Reaction R01624. No gene is listed for this step.
4. Acetyl-[acyl-carrier protein] + Malonyl-[acyl-carrier protein] => Acetoacetyl-[acp]. Reaction R04355 (fabB, fabF), as in step 1 of module M00083.
  Alternative to steps 3-4: Acetyl-CoA + Malonyl-[acyl-carrier protein] => Acetoacetyl-[acp]. Acetyl-CoA + Malonyl-[acyl-carrier protein] <=> Acetoacetyl-[acp] + CoA + CO2 (R10707, EC 2.3.1.180). Catalysed by 3-oxoacyl-[acyl-carrier-protein] synthase III: E4341_08945.

Further reactions
  Hexadecanoyl-[acp] => 3-Oxostearoyl-[acp]. Hexadecanoyl-[acp] + Malonyl-[acyl-carrier protein] <=> 3-Oxostearoyl-[acp] + Acyl-carrier protein + CO2 (R07762, EC 2.3.1.179, 2.3.1.41). Catalysed by 3-oxoacyl-[acyl-carrier-protein] synthase I: fabB; 3-oxoacyl-[acyl-carrier-protein] synthase II: fabF.
  3-Oxostearoyl-[acp] => (3R)-3-Hydroxyoctadecanoyl-[acyl-carrier protein]. 3-Oxostearoyl-[acp] + NADPH + H+ <=> (3R)-3-Hydroxyoctadecanoyl-[acyl-carrier protein] + NADP+ (R07763, EC 1.1.1.100). Catalysed by 3-oxoacyl-[acyl-carrier protein] reductase: E4341_03180, E4341_05520, fabG.
  (3R)-3-Hydroxyoctadecanoyl-[acyl-carrier protein] => (2E)-Octadecenoyl-[acp]. (3R)-3-Hydroxyoctadecanoyl-[acyl-carrier protein] <=> (2E)-Octadecenoyl-[acp] + H2O (R07764, EC 2.3.1.-, 4.2.1.-). Catalysed by 3-hydroxyacyl-[acyl-carrier-protein] dehydratase: fabZ.
  (2E)-Octadecenoyl-[acp] => Octadecanoyl-[acyl-carrier protein]. (2E)-Octadecenoyl-[acp] + NADH + H+ <=> Octadecanoyl-[acyl-carrier protein] + NAD+ (R07765, EC 1.3.1.9). Catalysed by enoyl-[acyl-carrier protein] reductase I: E4341_00455.
  Links Stearoyl-CoA and Oleoyl-CoA. Stearoyl-CoA + 2 Ferrocytochrome b5 + Oxygen + 2 H+ <=> Oleoyl-CoA + 2 Ferricytochrome b5 + 2 H2O (R02222, EC 1.14.19.1). Catalysed by stearoyl-CoA desaturase (Delta-9 desaturase): E4341_02540.

Modules complete in this genome
  Fatty acid biosynthesis, initiation (M00082)
  Fatty acid biosynthesis, elongation (M00083)
  beta-Oxidation (M00087)
